The Consensus Genome-Scale Metabolic Model of Yeast (hongzhonglu/digital_cell_course): Terpenoid backbone biosynthesis
Organism: Saccharomyces cerevisiae S288C
10 reactions and 10 genes.

1. CAAX farnesyltransferase (r_0249), EC 2.5.1.58
   4-hydroxybenzoate + nonaprenyl diphosphate => diphosphate + nonaprenyl 4-hydroxybenzoate  (cytoplasm)
   Genes: RAM1 [YDL090C] and RAM2 [YKL019W]
   Evidence: PMID 1763050
   Note: model.S(601,221) curated (PR #222) | rxnDirection curated (PR #227)

2. hydroxymethylglutaryl CoA synthase (r_0559), EC 2.3.3.10
   acetoacetyl-CoA + acetyl-CoA + H2O => 3-hydroxy-3-methylglutaryl-CoA + CoA + H+  (cytoplasm)
   Genes: ERG13 [YML126C]
   Note: alternative MetaNetX ID MNXR100660 (PR #220)

3. hydroxymethylglutaryl CoA reductase (r_0558), EC 1.1.1.34
   3-hydroxy-3-methylglutaryl-CoA + 2 H+ + 2 NADPH => (R)-mevalonate + CoA + 2 NADP(+)  (cytoplasm)
   Genes: HMG2 [YLR450W] or HMG1 [YML075C]
   Note: alternative MetaNetX ID MNXR100659 (PR #220)

4. mevalonate kinase (atp) (r_0735), EC 2.7.1.36
   (R)-mevalonate + ATP => (R)-5-phosphomevalonic acid + ADP + H+  (cytoplasm)
   Genes: ERG12 [YMR208W]

5. phosphomevalonate kinase (r_0904), EC 2.7.4.2
   (R)-5-phosphomevalonic acid + ATP => (R)-5-diphosphomevalonic acid + ADP  (cytoplasm)
   Genes: ERG8 [YMR220W]

6. mevalonate pyrophoshate decarboxylase (r_0739), EC 4.1.1.33
   (R)-5-diphosphomevalonic acid + ATP => ADP + CO2 + isopentenyl diphosphate + phosphate  (cytoplasm)
   Genes: MVD1 [YNR043W]

7. dimethylallyltranstransferase (r_0355), EC 2.5.1.1, 2.5.1.10
   isopentenyl diphosphate + prenyl diphosphate(3-) => diphosphate + geranyl diphosphate  (cytoplasm)
   Genes: ERG20 [YJL167W]

8. geranyltranstransferase (r_0462), EC 2.5.1.1, 2.5.1.10
   geranyl diphosphate + isopentenyl diphosphate => farnesyl diphosphate + diphosphate  (cytoplasm)
   Genes: ERG20 [YJL167W]

9. isopentenyl-diphosphate D-isomerase (r_0667), EC 5.3.3.2
   isopentenyl diphosphate <=> prenyl diphosphate(3-)  (cytoplasm)
   Genes: IDI1 [YPL117C]

10. hydroxymethylglutaryl CoA synthase (r_0560), EC 2.3.3.10
   acetoacetyl-CoA + acetyl-CoA + H2O => 3-hydroxy-3-methylglutaryl-CoA + CoA + H+  (mitochondrion)
   Genes: ERG13 [YML126C]

Genes: RAM1, RAM2, ERG20, HMG2, HMG1, ERG13, IDI1, ERG12, MVD1, ERG8